Pathway: Glycolysis / Gluconeogenesis - Listeria monocytogenes Lm60 (serotype 1/2a)
KEGG pathway lmom00010
Organism: Listeria monocytogenes Lm60 (serotype 1/2a) (Prokaryotes > Bacteria > Bacilli > Listeria)
Genes are placed on KEGG's reference pathway by orthology. The organism may not use every step.
Class: Metabolism > Carbohydrate metabolism

Glycolysis is the process of converting glucose into pyruvate and generating small amounts of ATP (energy) and NADH (reducing power). It is a central pathway that produces important precursor metabolites: six-carbon compounds of glucose-6P and fructose-6P and three-carbon compounds of glycerone-P, glyceraldehyde-3P, glycerate-3P, phosphoenolpyruvate, and pyruvate. Acetyl-CoA, another important precursor metabolite, is produced by oxidative decarboxylation of pyruvate. When the enzyme genes of this pathway are examined in completely sequenced genomes, the reaction steps of three-carbon compounds from glycerone-P to pyruvate form a conserved core module, which is found in almost all organisms and which sometimes contains operon structures in bacterial genomes. Gluconeogenesis is a synthesis pathway of glucose from noncarbohydrate precursors. It is essentially a reversal of glycolysis with minor variations of alternative paths.

## Glycolysis (Embden-Meyerhof pathway), glucose => pyruvate (module M00001, complete in this genome)
1) alpha-D-Glucose => alpha-D-Glucose 6-phosphate. ATP + alpha-D-Glucose <=> ADP + alpha-D-Glucose 6-phosphate (R01786, EC 2.7.1.2). Catalysed by glucokinase: IJ09_03315.
2) alpha-D-Glucose 6-phosphate <=> D-Fructose 6-phosphate (R13199, EC 5.3.1.9). Catalysed by glucose-6-phosphate isomerase: IJ09_12975.
3) D-Fructose 6-phosphate => D-Fructose 1,6-bisphosphate. ATP + D-Fructose 6-phosphate <=> ADP + D-Fructose 1,6-bisphosphate (R00756, EC 2.7.1.11). Catalysed by 6-phosphofructokinase 1: IJ09_02135.
4) D-Fructose 1,6-bisphosphate <=> Glycerone phosphate + D-Glyceraldehyde 3-phosphate (R01068, EC 4.1.2.13). Catalysed by fructose-bisphosphate aldolase, class II: IJ09_08520, IJ09_14240, IJ09_14245.
5) Glycerone phosphate <=> D-Glyceraldehyde 3-phosphate. D-Glyceraldehyde 3-phosphate <=> Glycerone phosphate (R01015, EC 5.3.1.1). Catalysed by triosephosphate isomerase (TIM): IJ09_08585, tpiA (IJ09_12525).
6) D-Glyceraldehyde 3-phosphate <=> 3-Phospho-D-glyceroyl phosphate. D-Glyceraldehyde 3-phosphate + Orthophosphate + NAD+ <=> 3-Phospho-D-glyceroyl phosphate + NADH + H+ (R01061, EC 1.2.1.12). Catalysed by glyceraldehyde 3-phosphate dehydrogenase (phosphorylating): IJ09_12515.
7) 3-Phospho-D-glyceroyl phosphate <=> 3-Phospho-D-glycerate. ATP + 3-Phospho-D-glycerate <=> ADP + 3-Phospho-D-glyceroyl phosphate (R01512, EC 2.7.2.3). Catalysed by phosphoglycerate kinase: IJ09_12520.
8) 3-Phospho-D-glycerate <=> 2-Phospho-D-glycerate. 2-Phospho-D-glycerate <=> 3-Phospho-D-glycerate (R01518, EC 5.4.2.11, 5.4.2.12). Catalysed by 2,3-bisphosphoglycerate-dependent phosphoglycerate mutase: gpmA (IJ09_13885); 2,3-bisphosphoglycerate-independent phosphoglycerate mutase: IJ09_12530.
9) 2-Phospho-D-glycerate <=> Phosphoenolpyruvate. 2-Phospho-D-glycerate <=> Phosphoenolpyruvate + H2O (R00658, EC 4.2.1.11). Catalysed by enolase 1/2/3: eno (IJ09_12535).
10) Phosphoenolpyruvate => Pyruvate. ATP + Pyruvate <=> ADP + Phosphoenolpyruvate (R00200, EC 2.7.1.40). Catalysed by pyruvate kinase: IJ09_02140.

## Pyruvate oxidation, pyruvate => acetyl-CoA (module M00307, complete in this genome)
1) Pyruvate + Thiamin diphosphate => 2-(alpha-Hydroxyethyl)thiamine diphosphate. Pyruvate + Thiamin diphosphate <=> 2-(alpha-Hydroxyethyl)thiamine diphosphate + CO2 (R00014, EC 1.2.4.1). Catalysed by pyruvate dehydrogenase E1 component subunit alpha: IJ09_05030; pyruvate dehydrogenase E1 component subunit beta: IJ09_05025.
2) 2-(alpha-Hydroxyethyl)thiamine diphosphate + Enzyme N6-(lipoyl)lysine <=> [Dihydrolipoyllysine-residue acetyltransferase] S-acetyldihydrolipoyllysine + Thiamin diphosphate (R03270, EC 1.2.4.1). Catalysed by pyruvate dehydrogenase E1 component subunit alpha: IJ09_05030; pyruvate dehydrogenase E1 component subunit beta: IJ09_05025.
3) [Dihydrolipoyllysine-residue acetyltransferase] S-acetyldihydrolipoyllysine <=> Acetyl-CoA + Enzyme N6-(dihydrolipoyl)lysine. Acetyl-CoA + Enzyme N6-(dihydrolipoyl)lysine <=> CoA + [Dihydrolipoyllysine-residue acetyltransferase] S-acetyldihydrolipoyllysine (R02569, EC 2.3.1.12). Catalysed by pyruvate dehydrogenase E2 component (dihydrolipoyllysine-residue acetyltransferase): IJ09_05020.
- Alternative to steps 1-3: Pyruvate => Acetyl-CoA. Pyruvate + CoA + NAD+ <=> Acetyl-CoA + CO2 + NADH + H+ (R00209, EC 1.2.1.104). Catalysed by pyruvate dehydrogenase E1 component subunit alpha: IJ09_05030; pyruvate dehydrogenase E1 component subunit beta: IJ09_05025; dihydrolipoyl dehydrogenase: IJ09_03155, IJ09_05015; pyruvate dehydrogenase E2 component (dihydrolipoyllysine-residue acetyltransferase): IJ09_05020. Alternatively: 2 Reduced ferredoxin + Acetyl-CoA + CO2 + 2 H+ <=> 2 Oxidized ferredoxin + Pyruvate + CoA (R01196, EC 1.2.7.1). Catalysed by pyruvate-ferredoxin/flavodoxin oxidoreductase: IJ09_06185. Alternatively: Pyruvate + CoA + Oxidized flavodoxin <=> Acetyl-CoA + CO2 + Reduced flavodoxin (R10866, EC 1.2.8.1). Catalysed by pyruvate-ferredoxin/flavodoxin oxidoreductase: IJ09_06185.
4) Enzyme N6-(dihydrolipoyl)lysine <=> Enzyme N6-(lipoyl)lysine. Enzyme N6-(dihydrolipoyl)lysine + NAD+ <=> Enzyme N6-(lipoyl)lysine + NADH + H+ (R07618, EC 1.8.1.4). Catalysed by dihydrolipoyl dehydrogenase: IJ09_03155, IJ09_05015.

## Further reactions
- D-Fructose 1,6-bisphosphate => D-Fructose 6-phosphate. D-Fructose 1,6-bisphosphate + H2O <=> D-Fructose 6-phosphate + Orthophosphate (R00762, EC 3.1.3.11). Catalysed by fructose-1,6-bisphosphatase III: IJ09_06180.
- alpha-D-Glucose <=> beta-D-Glucose (R01602, EC 5.1.3.3). Catalysed by aldose 1-epimerase: IJ09_12425.
- beta-D-Glucose => beta-D-Glucose 6-phosphate. ATP + beta-D-Glucose <=> ADP + beta-D-Glucose 6-phosphate (R01600, EC 2.7.1.2). Catalysed by glucokinase: IJ09_03315.
- alpha-D-Glucose 6-phosphate <=> beta-D-Glucose 6-phosphate (R02739, EC 5.3.1.9). Catalysed by glucose-6-phosphate isomerase: IJ09_12975.
- alpha-D-Glucose 6-phosphate <=> beta-D-Fructose 6-phosphate (R02740, EC 5.3.1.9). Catalysed by glucose-6-phosphate isomerase: IJ09_12975.
- Pyruvate <=> Phosphoenolpyruvate. ATP + Pyruvate + Orthophosphate <=> AMP + Phosphoenolpyruvate + Diphosphate (R00206, EC 2.7.9.1). Catalysed by pyruvate, orthophosphate dikinase: IJ09_00495.
- Acetate => Acetyl-CoA. ATP + Acetate + CoA <=> AMP + Diphosphate + Acetyl-CoA (R00235, EC 6.2.1.1). Catalysed by acetyl-CoA synthetase: IJ09_11105.
- (S)-Lactate <=> Pyruvate. (S)-Lactate + NAD+ <=> Pyruvate + NADH + H+ (R00703, EC 1.1.1.27). Catalysed by L-lactate dehydrogenase: IJ09_01640, ldh (IJ09_02325), IJ09_09315.
- Ethanol <=> Acetaldehyde. Ethanol + NAD+ <=> Acetaldehyde + NADH + H+ (R00754, EC 1.1.1.1). Catalysed by acetaldehyde dehydrogenase / alcohol dehydrogenase: IJ09_01810.
- D-Glucose 1-phosphate <=> alpha-D-Glucose 6-phosphate (R00959, EC 5.4.2.2). Catalysed by phosphoglucomutase: IJ09_12430.
- D-Glucose => alpha-D-Glucose 6-phosphate. Protein N(pi)-phospho-L-histidine + D-Glucose <=> Protein histidine + alpha-D-Glucose 6-phosphate (R02738, EC 2.7.1.199). Catalysed by sugar PTS system EIIA component: IJ09_05205.
- Salicin => Salicin 6-phosphate. Protein N(pi)-phospho-L-histidine + Salicin <=> Protein histidine + Salicin 6-phosphate (R04394, EC 2.7.1.-). Catalysed by sugar PTS system EIIA component: IJ09_05205.
- Salicin 6-phosphate => beta-D-Glucose 6-phosphate. Salicin 6-phosphate + H2O <=> Salicyl alcohol + beta-D-Glucose 6-phosphate (R05134, EC 3.2.1.86). Catalysed by 6-phospho-beta-glucosidase: IJ09_07670, IJ09_07745; 6-phospho-beta-glucosidase: IJ09_05710, IJ09_06630, IJ09_07480, IJ09_08700, IJ09_08905, IJ09_08960, IJ09_10315, IJ09_10845, IJ09_10895.
- Arbutin => Arbutin 6-phosphate. Protein N(pi)-phospho-L-histidine + Arbutin <=> Protein histidine + Arbutin 6-phosphate (R05132, EC 2.7.1.-). Catalysed by sugar PTS system EIIA component: IJ09_05205.
- Arbutin 6-phosphate => beta-D-Glucose 6-phosphate. Arbutin 6-phosphate + H2O <=> Hydroquinone + beta-D-Glucose 6-phosphate (R05133, EC 3.2.1.86). Catalysed by 6-phospho-beta-glucosidase: IJ09_07670, IJ09_07745; 6-phospho-beta-glucosidase: IJ09_05710, IJ09_06630, IJ09_07480, IJ09_08700, IJ09_08905, IJ09_08960, IJ09_10315, IJ09_10845, IJ09_10895.

## Modules complete in this genome
- Glycolysis, core module involving three-carbon compounds (M00002)
- Glycolysis (Embden-Meyerhof pathway), glucose => pyruvate (M00001)
- Pyruvate oxidation, pyruvate => acetyl-CoA (M00307)
